# De Novo Triacylglycerol Biosynthesis TG(20:3(5Z,8Z,11Z)/24:0/22:2(13Z,16Z)) (PW157356)

Organism: Bos taurus
Category: Metabolic
Propagated by homology from PW023965

## Summary
A triglyceride (TG, triacylglycerol, TAG, or triacylglyceride) is an ester derived from glycerol and three fatty acids. Triglycerides are the main constituents of body fat in humans and other animals, as well as vegetable fat. They are also present in the blood to enable the bidirectional transference of adipose fat and blood glucose from the liver, and are a major component of human skin oils. (Wikipedia) De novo biosynthesis of triglycerides is also known as the phosphatidic acid pathway, and it is mainly associated with the liver and adipose tissue. All membrane-localized enzymes are coloured dark green in the image. First, dihydroxyacetone phosphate (or glycerone phosphate) from glycolysis is used by the cytosolic enzyme glycerol-3-phosphate dehydrogenase [NAD(+)] to synthesize sn-glycerol 3-phosphate. Second, the mitochondrial outer membrane enzyme glycerol-3-phosphate acyltransferase esterifies an acyl-group to the sn-1 position of sn-glycerol 3-phosphate to form 1-acyl-sn-glycerol 3-phosphate (lysophosphatidic acid or LPA). The next three steps are localized to the endoplasmic reticulum membrane. The enzyme 1-acyl-sn-glycerol-3-phosphate acyltransferase converts LPA into phosphatidic acid (1,2-diacyl-sn-glycerol 3-phosphate) by esterifying an acyl-group to the sn-2 position of the glycerol backbone. Next, magnesium-dependent phosphatidate phosphatase catalyzes the conversion of phosphatidic acid into diacylglycerol. Last, the enzyme diacylglycerol O-acyltransferase synthesizes triacylglycerol from diacylglycerol and a fatty acyl-CoA.

## Reactions among these elements
1. Dihydroxyacetone phosphate + NADH => Glycerol 3-phosphate + NAD; catalysed by Glycerol-3-phosphate dehydrogenase [NAD(+)], cytoplasmic (GPD1)
2. Meadoyl-CoA + Glycerol 3-phosphate => Coenzyme A + LysoPA(20:3(5Z,8Z,11Z)/0:0); catalysed by Glycerol-3-phosphate acyltransferase (GNPAT)
3. LysoPA(20:3(5Z,8Z,11Z)/0:0) + Tetracosanoyl-CoA   => Coenzyme A + PA(20:3(5Z,8Z,11Z)/24:0); catalysed by 1-Acyl-sn-glycerol-3-phosphate acyltransferase (AGPAT1)
4. PA(20:3(5Z,8Z,11Z)/24:0) + Water => DG(20:3(5Z,8Z,11Z)/24:0/0:0) + Phosphate; catalysed by Phosphatidate phosphatase
5. DG(20:3(5Z,8Z,11Z)/24:0/0:0) + Docosadienoyl-CoA => TG(20:3(5Z,8Z,11Z)/24:0/22:2(13Z,16Z)) + Coenzyme A; catalysed by Diacylglycerol O-acyltransferase

## Proteins
Glycerol-3-phosphate dehydrogenase [NAD(+)], cytoplasmic (GPD1, Q5EA88)

## Metabolites
Coenzyme A; DG(20:3(5Z,8Z,11Z)/24:0/0:0); Dihydroxyacetone phosphate; Docosadienoyl-CoA; Glycerol 3-phosphate; Hydrogen Ion; LysoPA(20:3(5Z,8Z,11Z)/0:0); Meadoyl-CoA; NAD; NADH; PA(20:3(5Z,8Z,11Z)/24:0); Phosphate; Tetracosanoyl-CoA  ; TG(20:3(5Z,8Z,11Z)/24:0/22:2(13Z,16Z)); Water